Cell wall biosynthesis in Escherichia coli JB1 95
Subsystem of AGORA2 Escherichia coli JB1 95, a genome-scale metabolic model of Escherichia coli JB1 95, version 2.01. It holds 39 reactions and 37 genes.

- CMP + 2 H+ + Plasmenylethanolamine ⇌ 1-Alkenyl-2-acylglycerol + CDP-ethanolamine(1-) in the cytosol. R07384, encoded by WP_000964126.1 or ECJB195_RS03795.
- Ethanolamine → Acetaldehyde + Ammonium in the cytosol. Ethanolamine ammonia-lyase (EC 4.3.1.7), encoded by (WP_000769961.1 or ECJB195_RS19430) or (WP_000372364.1 or ECJB195_RS19435) or (WP_000423729.1 or ECJB195_RS22845).
- Ethanolamine + phosphate → (2-Aminoethyl)phosphonate + Hydrogen peroxide in the cytosol. Ethanolamine phosphorylase (EC 4.99.1.-), encoded by ECJB195_RS13375.
- Acetyl-CoA + D-Glucosamine 1-phosphate → N-Acetyl-D-glucosamine 1-phosphate + CoA + H+ in the cytosol. glucosamine-1-phosphate N-acetyltransferase (EC 2.3.1.157), encoded by 869682.4.2402_5_4.peg.
- ATP + Ammonium + Undecaprenyl-diphospho-N-acetylmuramoyl-(N-acetylglucosamine)-L-alanyl-D-glutamyl-L-lysyl-D-alanyl-D-alanine → ADP + H+ + phosphate + Undecaprenyl-diphospho-N-acetylmuramoyl-(N-acetylglucosamine)-L-alanyl-D-glutaminyl-L-lysyl-D-alanyl-D-alanine in the cytosol. glutamine synthetase (uaaAgld) (EC 6.3.1.2), encoded by ECJB195_RS17890.
- 3-hydroxyadipyl-CoA + NAD+ → 2 H+ + NADH + 3-Oxoadipyl-CoA in the cytosol. 3-hydroxybutyryl-CoA dehydrogenase (EC 1.1.1.157), no gene assigned.
- Glycerol 3-phosphate + fa6coa,Iso-C16:0 CoA Isohexadecanoyl-CoA ⇌ 1-hexadecanoyl-sn-glycerol 3-phosphate + CoA in the cytosol. Hexadecanoyl(palmitoyl)-glycerol-3-phosphate O-acyltransferase, encoded by (ECJB195_RS08840 or WP_001272796.1) or (ECJB195_RS25235 and ECJB195_RS11930).
- D-Glucosamine 1-phosphate ⇌ D-Glucosamine 6-phosphate in the cytosol. phosphoglucosamine mutase (EC 5.4.2.10), encoded by 869682.4.2847_3.peg.
- Glycerol 3-phosphate + Stearoyl-CoA (n-C18:0CoA) → 1-octadecanoyl-sn-glycerol 3-phosphate + CoA in the cytosol. Stearoyl-glycerol-3-phosphate O-acyltransferase, encoded by (WP_001272796.1 or ECJB195_RS08840) or (ECJB195_RS11930 and ECJB195_RS25235).
- Glycerol 3-phosphate + Tetradecanoyl-CoA (n-C14:0CoA) ⇌ 1-tetradecanoyl-sn-glycerol 3-phosphate + CoA in the cytosol. Tetradecanoyl-CoA(myristoyl)-glycerol-3-phosphate O-acyltransferase, encoded by (WP_001272796.1 or ECJB195_RS08840) or (ECJB195_RS25235 and ECJB195_RS11930).
- dTDP-4-dehydro-6-deoxy-alpha-D-glucose(2-) + L-glutamate → 2-Oxoglutarate + dTDP-4-amino-4,6-dideoxy-D-galactose in the cytosol. dTDP-4-amino-4,6-dideoxy-D-glucose transaminase (EC 2.6.1.59), encoded by ECJB195_RS02165.
- Acetyl-CoA + dTDP-4-amino-4,6-dideoxy-D-galactose → CoA + dTDP-4-acetamido-4,6-dideoxy-D-galactose + H+ in the cytosol. dTDP-4-amino-4,6-dideoxy-D-glucose acetyltransferase (EC 2.3.1.210), encoded by ECJB195_RS02160.
- dTDP-4-dehydro-6-deoxy-alpha-D-glucose(2-) → dTDP-4-dehydro-6-deoxy-L-mannose(2-) in the cytosol. DTDP-4-Dehydrorhamnose 3, 5-Epimerase (EC 5.1.3.13), no gene assigned.
- Myristoyllipoteichoic acid (n=24), linked, unsubstituted + 24 UDP-N-acetyl-alpha-D-glucosamine(2-) ⇌ 24 H+ + Myristoyllipoteichoic acid (n=24), linked, N-acetyl-D-glucosamine + 24 UDP in the cytosol. myristoyl-lipoteichoic acid synthesis (n=24), linked, N-acetylglucosamine substituted (EC 2.7.8.-), encoded by ECJB195_RS02130.
- Palmitoyllipoteichoic acid (n=24), linked, unsubstituted + 24 UDP-N-acetyl-alpha-D-glucosamine(2-) ⇌ 24 H+ + Palmitoyllipoteichoic acid (n=24), linked, N-acetyl-D-glucosamine + 24 UDP in the cytosol. palmitoyl-lipoteichoic acid synthesis (n=24), linked, N-acetylglucosamine substituted (EC 2.7.8.-), encoded by ECJB195_RS02130.
- Stearoyllipoteichoic acid (n=24), linked, unsubstituted + 24 UDP-N-acetyl-alpha-D-glucosamine(2-) ⇌ 24 H+ + Stearoyllipoteichoic acid (n=24), linked, N-acetyl-D-glucosamine + 24 UDP in the cytosol. stearoyl-lipoteichoic acid synthesis (n=24), linked, N-acetylglucosamine substituted (EC 2.7.8.-), encoded by ECJB195_RS02130.
- Anteisopentadecanoyllipoteichoic acid (n=24), linked, unsubstituted + 24 UDP-N-acetyl-alpha-D-glucosamine(2-) ⇌ Anteisopentadecanoyllipoteichoic acid (n=24), linked, N-acetyl-D-glucosamine + 24 H+ + 24 UDP in the cytosol. anteisopentadecanoyl-lipoteichoic acid synthesis (n=24), linked, N-acetylglucosamine substituted (EC 2.7.8.-), encoded by ECJB195_RS02130.
- Anteisoheptadecanoyllipoteichoic acid (n=24), linked, unsubstituted + 24 UDP-N-acetyl-alpha-D-glucosamine(2-) ⇌ Anteisoheptadecanoyllipoteichoic acid (n=24), linked, N-acetyl-D-glucosamine + 24 H+ + 24 UDP in the cytosol. anteisoheptadecanoyl-lipoteichoic acid synthesis (n=24), linked, N-acetylglucosamine substituted (EC 2.7.8.-), encoded by ECJB195_RS02130.
- Isotetradecanoyllipoteichoic acid (n=24), linked, unsubstituted + 24 UDP-N-acetyl-alpha-D-glucosamine(2-) ⇌ 24 H+ + Isotetradecanoyllipoteichoic acid (n=24), linked, N-acetyl-D-glucosamine + 24 UDP in the cytosol. isotetradecanoyl-lipoteichoic acid synthesis (n=24), linked, N-acetylglucosamine substituted (EC 2.7.8.-), encoded by ECJB195_RS02130.
- Isopentadecanoyllipoteichoic acid (n=24), linked, unsubstituted + 24 UDP-N-acetyl-alpha-D-glucosamine(2-) ⇌ 24 H+ + Isopentadecanoyllipoteichoic acid (n=24), linked, N-acetyl-D-glucosamine + 24 UDP in the cytosol. isopentadecanoyl-lipoteichoic acid synthesis (n=24), linked, N-acetylglucosamine substituted (EC 2.7.8.-), encoded by ECJB195_RS02130.
- Isohexadecanoyllipoteichoic acid (n=24), linked, unsubstituted + 24 UDP-N-acetyl-alpha-D-glucosamine(2-) ⇌ 24 H+ + Isohexadecanoyllipoteichoic acid (n=24), linked, N-acetyl-D-glucosamine + 24 UDP in the cytosol. isohexadecanoyl-lipoteichoic acid synthesis (n=24), linked, N-acetylglucosamine substituted (EC 2.7.8.-), encoded by ECJB195_RS02130.
- Isoheptadecanoyllipoteichoic acid (n=24), linked, unsubstituted + 24 UDP-N-acetyl-alpha-D-glucosamine(2-) ⇌ 24 H+ + Isoheptadecanoyllipoteichoic acid (n=24), linked, N-acetyl-D-glucosamine + 24 UDP in the cytosol. isoheptadecanoyl-lipoteichoic acid synthesis (n=24), linked, N-acetylglucosamine substituted (EC 2.7.8.-), encoded by ECJB195_RS02130.
- H+ + NADPH + UDP-N-acetyl-3-O-(1-carboxyvinyl)-D-glucosamine → NADP+ + UDP-N-acetylmuramate in the cytosol. UDP-N-acetylenolpyruvoylglucosamine reductase (EC 1.1.1.158), encoded by WP_001016695.1 or ECJB195_RS13990.
- L-alanine + ATP + UDP-N-acetylmuramate → ADP + H+ + phosphate + UDP-N-acetylmuramoyl-L-alanine in the cytosol. UDP-N-acetylmuramoyl-L-alanine synthetase (EC 6.3.2.8), encoded by ECJB195_RS03775 or (WP_000919226.1 or WP_000044868.1).
- ATP + D-Glutamate + UDP-N-acetylmuramoyl-L-alanine → ADP + H+ + phosphate + UDP-N-acetylmuramoyl-L-alanyl-D-glutamate in the cytosol. UDP-N-acetylmuramoyl-L-alanyl-D-glutamate synthetase (EC 6.3.2.9), encoded by ECJB195_RS03790.
- ATP + L-lysine + UDP-N-acetylmuramoyl-L-alanyl-D-glutamate ⇌ ADP + H+ + phosphate + UDP-N-acetylmuramoyl-L-alanyl-alpha-D-glutamyl-L-lysine in the cytosol. UDP-N-acetylmuramoyl-L-alanyl-D-glutamate:L-lysine ligase, encoded by ECJB195_RS10040 or WP_000192748.1.
- meso-2,6-Diaminoheptanedioate + ATP + UDP-N-acetylmuramoyl-L-alanyl-D-glutamate → ADP + H+ + phosphate + UDP-N-acetylmuramoyl-L-alanyl-D-gamma-glutamyl-meso-2,6-diaminopimelate in the cytosol. UDP-N-acetylmuramoyl-L-alanyl-D-glutamyl-meso-2,6-diaminopimelate synthetase (EC 6.3.2.13), encoded by ECJB195_RS03805.
- D-Alanyl-D-alanine + ATP + UDP-N-acetylmuramoyl-L-alanyl-D-gamma-glutamyl-meso-2,6-diaminopimelate → ADP + H+ + phosphate + UDP-N-acetylmuramoyl-L-alanyl-D-glutamyl-meso-2,6-diaminopimeloyl-D-alanyl-D-alanine in the cytosol. UDP-N-acetylmuramoyl-L-alanyl-D-glutamyl-meso-2,6-diaminopimeloyl-D-alanyl-D-alanine synthetase (EC 6.3.2.15), no gene assigned.
- Undecaprenyl phosphate + UDP-N-acetylmuramoyl-L-alanyl-D-glutamyl-meso-2,6-diaminopimeloyl-D-alanyl-D-alanine → Undecaprenyl-diphospho-N-acetylmuramoyl-L-alanyl-D-glutamyl-meso-2,6-diaminopimeloyl-D-alanyl-D-alanine + UMP in the cytosol. phospho-N-acetylmuramoyl-pentapeptide-transferase (meso-2,6-diaminopimelate) (EC 2.7.8.13), encoded by WP_000964126.1 or ECJB195_RS03795.
- UDP-N-acetyl-alpha-D-glucosamine(2-) + Undecaprenyl-diphospho-N-acetylmuramoyl-L-alanyl-D-glutamyl-meso-2,6-diaminopimeloyl-D-alanyl-D-alanine → H+ + Undecaprenyl-diphospho-N-acetylmuramoyl-(N-acetylglucosamine)-L-ala-D-glu-meso-2,6-diaminopimeloyl-D-ala-D-ala + UDP in the cytosol. UDP-N-acetylglucosamine-N-acetylmuramyl-(pentapeptide)pyrophosphoryl-undecaprenol N-acetylglucosamine transferase (EC 2.4.1.227), encoded by ECJB195_RS03780 or WP_000016559.1.
- ATP + Ammonium + Undecaprenyl-diphospho-N-acetylmuramoyl-(N-acetylglucosamine)-L-ala-D-glu-meso-2,6-diaminopimeloyl-D-ala-D-ala → ADP + H+ + phosphate + Undecaprenyl-diphospho-N-acetylmuramoyl-(N-acetylglucosamine)-L-alanyl-D-glutaminyl-meso-2,6-diaminopimeloyl-D-alanyl-D-alanine in the cytosol. glutamine synthetase (uaagmda) (EC 6.3.1.2), encoded by ECJB195_RS17890.
- Peptidoglycan polymer (n-1 subunits) + H+ + Undecaprenyl-diphospho-N-acetylmuramoyl-(N-acetylglucosamine)-L-ala-D-glu-meso-2,6-diaminopimeloyl-D-ala-D-ala → Peptidoglycan polymer (n subunits) + CO2 + Undecaprenyl diphosphate in the cytosol. Peptidoglycan subunit synthesis, encoded by ECJB195_RS13505 or ECJB195_RS03495.
- H2O + Undecaprenyl diphosphate → H+ + phosphate + Undecaprenyl phosphate in the cytosol. undecaprenyl-diphosphatase (EC 3.6.1.27), encoded by ECJB195_RS11920 or WP_000892317.1 or WP_001305111.1.
- UDP-N-acetyl-alpha-D-glucosamine(2-) + Undecaprenyl phosphate → UMP + Undecaprenyl diphospho N-acetyl-glucosamine in the cytosol. UDP-N-acetylglucosamine:undecaprenylphosphate N-acetylglucosamine -1-phosphate transferase (EC 2.7.8.33), encoded by ECJB195_RS02130.
- UDP-N-acetylmuramoyl-L-alanyl-gamma-D-glutamyl-L-lysyl-D-alanyl-D-alanine + Undecaprenyl phosphate → Undecaprenyl-diphospho-N-acetylmuramoyl-L-alanyl-gamma-D-glutamyl-L-lysyl-D-alanyl-D-alanine + UMP in the cytosol. phospho-N-acetylmuramoyl-pentapeptide-transferase (gamma-glutamate) (EC 2.7.8.13), encoded by WP_000964126.1 or ECJB195_RS03795.
- Undecaprenyl-diphospho-N-acetylmuramoyl-L-alanyl-gamma-D-glutamyl-L-lysyl-D-alanyl-D-alanine + UDP-N-acetyl-alpha-D-glucosamine(2-) → H+ + Undecaprenyl-diphospho-N-acetylmuramoyl-(N-acetylglucosamine)-L-alanyl-gamma-D-glutamyl-L-lysyl-D-alanyl-D-alanine + UDP in the cytosol. UDP-N-acetylglucosamine-N-acetylmuramyl-(pentapeptide)pyrophosphoryl-undecaprenol N-acetylglucosamine transferase (EC 2.4.1.227), encoded by ECJB195_RS03780 or WP_000016559.1.
- ATP + Ammonium + Undecaprenyl-diphospho-N-acetylmuramoyl-(N-acetylglucosamine)-L-alanyl-gamma-D-glutamyl-L-lysyl-D-alanyl-D-alanine → ADP + H+ + phosphate + Undecaprenyl-diphospho-N-acetylmuramoyl-(N-acetylglucosamine)-L-alanyl-D-isoglutaminyl-L-lysyl-D-alanyl-D-alanine in the cytosol. glutamine synthetase (uaaGgla) (EC 6.3.1.2), encoded by ECJB195_RS17890.
- Farnesyl diphosphate + 8 Isopentenyl diphosphate → 8 Diphosphate + Undecaprenyl diphosphate in the cytosol. Undecaprenyl diphosphate synthase (EC 2.5.1.31), encoded by ECJB195_RS03375.
- 2-Octaprenyl-6-methoxy-1,4-benzoquinone + S-Adenosyl-L-methionine → 2-Octaprenyl-3-methyl-6-methoxy-1,4-benzoquinone + S-Adenosyl-L-homocysteine + H+ in the cytosol. URFGTT (EC 2.1.1.-), encoded by 869682.4.5051_13.peg.